Vitamin B6 metabolism in Moraxella catarrhalis 12P80B1
Subsystem of AGORA2 Moraxella catarrhalis 12P80B1, a genome-scale metabolic model of Moraxella catarrhalis 12P80B1, version 2.01. It holds 10 reactions and 9 genes.
Reactions are grouped by the subsystem they have in other AGORA2 strains.

reaction | equation | compartment | EC | gene rule | PMID
Erythrose 4-phosphate dehydrogenase | D-Erythrose 4-phosphate + Water + Nicotinamide adenine dinucleotide ⇌ 4-Phospho-D-erythronate + 2 proton + Nicotinamide adenine dinucleotide - reduced | cytoplasm | 1.2.1.72 | 857577.3.1286.peg | -
Erythronate 4-phosphate (4per) dehydrogenase | 4-Phospho-D-erythronate + Nicotinamide adenine dinucleotide ⇌ proton + Nicotinamide adenine dinucleotide - reduced + 2-Oxo-3-hydroxy-4-phosphobutanoate | cytoplasm | 1.1.1.290 | 857577.3.1238_4.peg or 857577.3.423_3.peg | -
O-Phospho-4-hydroxy-L-threonine:2-oxoglutarate aminotransferase | L-glutamate + 2-Oxo-3-hydroxy-4-phosphobutanoate ⇌ 2-Oxoglutarate + O-Phospho-4-hydroxy-L-threonine | cytoplasm | 2.6.1.52 | 857577.3.149.peg | -
4-Hydroxy-L-threonine synthase | Water + O-Phospho-4-hydroxy-L-threonine → 4-Hydroxy-L-threonine + hydrogenphosphate | cytoplasm | 4.2.3.1 | E9O_09444 | -
NAD-dependent threonine 4-phosphate dehydrogenase | Nicotinamide adenine dinucleotide + O-Phospho-4-hydroxy-L-threonine ⇌ 2-Amino-3-oxo-4-phosphonooxybutyrate + proton + Nicotinamide adenine dinucleotide - reduced | cytoplasm | 1.1.1.262 | 857577.3.997_6.peg | -
4-hydroxythreonine-4-phosphate dehydrogenase | 2-Amino-3-oxo-4-phosphonooxybutyrate + proton → 3-Amino-2-oxopropyl phosphate + Carbon dioxide | cytoplasm | 1.1.1.262 | - | -
pyridoxine 5-phosphate synthase | 3-Amino-2-oxopropyl phosphate + 1-deoxy-D-xylulose 5-phosphate → 2 Water + proton + Pyridoxine 5-phosphate + hydrogenphosphate | cytoplasm | 2.6.99.2 | 857577.3.620.peg | -
Pyridoxine 5-Phosphate Oxidase | O2 + Pyridoxine 5-phosphate → Hydrogen peroxide + Pyridoxal 5-phosphate | cytoplasm | 1.4.3.5 | 857577.3.117.peg | -
pyridoxine 5-phosphate oxidase (anaerboic | Nicotinamide adenine dinucleotide + Pyridoxine 5-phosphate → proton + Nicotinamide adenine dinucleotide - reduced + Pyridoxal 5-phosphate | cytoplasm | 1.4.3.5 | - | -
Pyridoxamine 5-Phosphate Oxidase | Water + O2 + Pyridoxamine 5-phosphate → Hydrogen peroxide + Ammonium + Pyridoxal 5-phosphate | cytoplasm | 1.4.3.5 | E9O_00550 | -

Genes: E9O_09444, 857577.3.1286.peg, 857577.3.149.peg, 857577.3.117.peg, 857577.3.620.peg, 857577.3.1238_4.peg, 857577.3.423_3.peg, 857577.3.997_6.peg, E9O_00550